AGORA2 Dietzia cinnamea NBRC 102147: Peptide metabolism
Organism: Dietzia cinnamea NBRC 102147
18 reactions and 6 genes.

1. Hydrolysis of L-alanyl-L-aspartate, EC 3.4.11.23
   L-alanyl-L-aspartate + Water <-> L-alanine + L-aspartate  (cytosol)
   Genes: (DCI01S_RS05440 or DCI01S_RS02250) or (DCI01S_RS01580 or DCI01S_RS14635) or DCI01S_RS07630 or DCI01S_RS06505

2. Hydrolysis of L-alanyl-L-glutamine, EC 3.4.11.23
   L-alanyl-L-glutamine + Water <-> L-alanine + L-glutamine  (cytosol)
   Genes: (DCI01S_RS02250 or DCI01S_RS05440) or (DCI01S_RS14635 or DCI01S_RS01580) or DCI01S_RS07630 or DCI01S_RS06505

3. Hydrolysis of L-alanyl-L-glutamate, EC 3.4.11.23
   L-alanyl-L-glutamate + Water <-> L-alanine + L-glutamate  (cytosol)
   Genes: (DCI01S_RS05440 or DCI01S_RS02250) or (DCI01S_RS14635 or DCI01S_RS01580) or DCI01S_RS07630 or DCI01S_RS06505

4. Hydrolysis of L-alanylglycine, EC 3.4.11.23
   L-alanylglycine + Water <-> L-alanine + Glycine  (cytosol)
   Genes: (DCI01S_RS02250 or DCI01S_RS05440) or (DCI01S_RS14635 or DCI01S_RS01580) or DCI01S_RS07630 or DCI01S_RS06505

5. Hydrolysis of L-alanyl-L-histidine, EC 3.4.11.23
   L-alanyl-L-histidine + Water <-> L-alanine + L-histidine  (cytosol)
   Genes: (DCI01S_RS05440 or DCI01S_RS02250) or (DCI01S_RS01580 or DCI01S_RS14635) or DCI01S_RS07630 or DCI01S_RS06505

6. Hydrolysis of L-alanyl-L-leucine, EC 3.4.11.23
   L-alanyl-L-leucine + Water <-> L-alanine + L-leucine  (cytosol)
   Genes: (DCI01S_RS05440 or DCI01S_RS02250) or (DCI01S_RS14635 or DCI01S_RS01580) or DCI01S_RS07630 or DCI01S_RS06505

7. Hydrolysis of L-alanyl-L-threonine, EC 3.4.11.23
   L-alanyl-L-threonine + Water <-> L-alanine + L-threonine  (cytosol)
   Genes: (DCI01S_RS05440 or DCI01S_RS02250) or (DCI01S_RS14635 or DCI01S_RS01580) or DCI01S_RS07630 or DCI01S_RS06505

8. Hydrolysis of L-methionyl-L-alanine, EC 3.4.11.23
   Water + L-methionyl-L-alanine <-> L-alanine + L-methionine  (cytosol)
   Genes: (DCI01S_RS05440 or DCI01S_RS02250) or (DCI01S_RS01580 or DCI01S_RS14635) or DCI01S_RS07630 or DCI01S_RS06505

9. Hydrolysis of Glycyl-L-methionine, EC 3.4.11.23
   Glycyl-L-methionine + Water <-> Glycine + L-methionine  (cytosol)
   Genes: (DCI01S_RS05440 or DCI01S_RS02250) or (DCI01S_RS01580 or DCI01S_RS14635) or DCI01S_RS07630 or DCI01S_RS06505

10. Hydrolysis of Glycyl-L-asparagine, EC 3.4.11.23
   Glycyl-L-asparagine + Water <-> L-asparagine + Glycine  (cytosol)
   Genes: (DCI01S_RS05440 or DCI01S_RS02250) or (DCI01S_RS01580 or DCI01S_RS14635) or DCI01S_RS07630 or DCI01S_RS06505

11. Hydrolysis of Glycyl-L-aspartate, EC 3.4.11.23
   Glycyl-L-aspartate + Water <-> L-aspartate + Glycine  (cytosol)
   Genes: (DCI01S_RS02250 or DCI01S_RS05440) or (DCI01S_RS14635 or DCI01S_RS01580) or DCI01S_RS07630 or DCI01S_RS06505

12. Hydrolysis of Glycyl-L-glutamine, EC 3.4.11.23
   Glycyl-L-glutamine + Water <-> L-glutamine + Glycine  (cytosol)
   Genes: (DCI01S_RS02250 or DCI01S_RS05440) or (DCI01S_RS01580 or DCI01S_RS14635) or DCI01S_RS07630 or DCI01S_RS06505

13. Hydrolysis of Glycyl-L-glutamate, EC 3.4.11.23
   Glycyl-L-glutamate + Water <-> L-glutamate + Glycine  (cytosol)
   Genes: (DCI01S_RS05440 or DCI01S_RS02250) or (DCI01S_RS14635 or DCI01S_RS01580) or DCI01S_RS07630 or DCI01S_RS06505

14. Hydrolysis of Glycylleucine, EC 3.4.11.2
   Glycylleucine + Water <-> Glycine + L-leucine  (cytosol)
   Genes: (DCI01S_RS05440 or DCI01S_RS02250) or (DCI01S_RS01580 or DCI01S_RS14635) or DCI01S_RS07630 or DCI01S_RS06505

15. Hydrolysis of Glycylphenylalanine, EC 3.4.11.2
   Glycylphenylalanine + Water <-> Glycine + L-phenylalanine  (cytosol)
   Genes: (DCI01S_RS02250 or DCI01S_RS05440) or (DCI01S_RS14635 or DCI01S_RS01580) or DCI01S_RS07630 or DCI01S_RS06505

16. Hydrolysis of Prolylglycine, EC 3.4.13.18
   Glycylproline + Water <-> Glycine + L-proline  (cytosol)
   Genes: (DCI01S_RS05440 or DCI01S_RS02250) or (DCI01S_RS01580 or DCI01S_RS14635) or DCI01S_RS07630 or DCI01S_RS06505

17. Hydrolysis of Glycyl-L-tyrosine, EC 3.4.11.23
   Glycyl-L-tyrosine + Water <-> Glycine + L-tyrosine  (cytosol)
   Genes: (DCI01S_RS05440 or DCI01S_RS02250) or (DCI01S_RS14635 or DCI01S_RS01580) or DCI01S_RS07630 or DCI01S_RS06505

18. Gly-Cys aminopeptidase
   Gly-Cys + Water -> L-cysteine + Glycine  (cytosol)
   Genes: (DCI01S_RS05440 or DCI01S_RS02250) or (DCI01S_RS01580 or DCI01S_RS14635) or DCI01S_RS07630 or DCI01S_RS06505